# Cardiolipin Biosynthesis CL(12:0/a-21:0/i-21:0/24:0) (SMP0192609)

Organism: Homo sapiens
Category: Metabolite Pathway / Metabolic

## Description
Cardiolipin (CL) is an important component of the inner mitochondrial membrane where it constitutes about 20% of the total lipid composition. It is essential for the optimal function of numerous enzymes that are involved in mitochondrial energy metabolism (Wikipedia). Cardiolipin biosynthesis occurs mainly in the mitochondria, but there also exists an alternative synthesis route for CDP-diacylglycerol that takes place in the endoplasmic reticulum. This second route may supplement this pathway. All membrane-localized enzymes are coloured dark green in the image. First, dihydroxyacetone phosphate (or glycerone phosphate) from glycolysis is used by the cytosolic enzyme glycerol-3-phosphate dehydrogenase [NAD(+)] to synthesize sn-glycerol 3-phosphate. Second, the mitochondrial outer membrane enzyme glycerol-3-phosphate acyltransferase esterifies an acyl-group to the sn-1 position of sn-glycerol 3-phosphate to form 1-acyl-sn-glycerol 3-phosphate (lysophosphatidic acid or LPA). Third, the enzyme 1-acyl-sn-glycerol-3-phosphate acyltransferase converts LPA into phosphatidic acid (PA or 1,2-diacyl-sn-glycerol 3-phosphate) by esterifying an acyl-group to the sn-2 position of the glycerol backbone. PA is then transferred to the inner mitochondrial membrane to continue cardiolipin synthesis. Fourth, magnesium-dependent phosphatidate cytidylyltransferase catalyzes the conversion of PA into CDP-diacylglycerol. Fifth, CDP-diacylglycerol--glycerol-3-phosphate 3-phosphatidyltransferase synthesizes phosphatidylglycerophosphate (PGP). Sixth, phosphatidylglycerophosphatase and protein-tyrosine phosphatase dephosphorylates PGP to form phosphatidylglycerol (PG). Last, cardiolipin synthase catalyzes the synthesis of cardiolipin by transferring a phosphatidyl group from a second CDP-diacylglycerol to PG. It requires a divalent metal cation cofactor.

## References
PMID 16678169, PMID 21173190, PMID 22409430, PMID 18238778, PMID 16460752, PMID 24549054, PMID 7772607, PMID 14702039, PMID 17974005